Pantothenate and CoA biosynthesis in Streptococcus sp. 1643
Subsystem of 2576376.3 (emmamglass/PATHGENN), a genome-scale metabolic model of Streptococcus sp. 1643. It holds 12 reactions and 12 genes.
The model file names no subsystems; reactions are grouped by the subsystem or pathway that their identifiers have in BiGG, VMH, KEGG or MetaCyc, so a group may be only a fragment of its pathway.
Gene identifiers with a prefix, such as sor:SOR_1680, appear to be sequence matches in KEGG and can belong to other species.

1. Acetolactate Synthase, EC 2.2.1.6
   2 Pyruvate + H+ → ALCTT + CO2  (cytosol)
   Genes: sor:SOR_1680 or sor:SOR_1679

2. 2,3-Dihydroxy-3-Methylbutanoate:Nadp+ Oxidoreductase (Isomerizing), EC 1.1.1.86
   NADPH + H+ + ALCTT ⇌ NADP + 2,3-Dihydroxy-isovalerate  (cytosol)
   Genes: smb:smi_1823

3. 2,3-Dihydroxy-3-methylbutanoate hydro-lyase, EC 4.2.1.9
   2,3-Dihydroxy-isovalerate → H2O + 3-Methyl-2-oxobutanoate  (cytosol)
   Genes: stv:V470_00535

4. CoA:apo-[acyl-carrier-protein] pantetheinephosphotransferase, EC 2.7.8.-, 2.7.8.7
   apo-ACP + CoA ⇌ Adenosine 3-5-bisphosphate + ACP  (cytosol)
   Genes: sor:SOR_0543 or acad:UA74_21000

5. (R)-Pantoate:NADP+ 2-oxidoreductase, EC 1.1.1.169
   Pantoate + NADP ⇌ 2-Dehydropantoate + NADPH + H+  (cytosol)
   Genes: sdz:Asd1617_00381

6. ATP:pantothenate 4'-phosphotransferase, EC 2.7.1.33, 2.7.1.34
   Pantetheine + ATP ⇌ Phosphopantetheine + ADP + H+  (cytosol)
   Genes: sor:SOR_0808

7. Pantetheine-Phosphate Adenylyltransferase, EC 2.7.7.3
   ATP + Phosphopantetheine → Dephospho-CoA + PPi  (cytosol)
   Genes: sor:SOR_0262

8. Dephospho-Coa Kinase, EC 2.7.1.24
   ATP + Dephospho-CoA → ADP + CoA + H+  (cytosol)
   Genes: stv:V470_05510

9. ATP:pantothenate 4'-phosphotransferase, EC 2.7.1.33
   PAN + ATP ⇌ ADP + H+ + 4-phosphopantothenate  (cytosol)
   Genes: sor:SOR_0808

10. (R)-4'-Phosphopantothenate:L-Cysteine Ligase, EC 6.3.2.5
   4-phosphopantothenate + CTP + L-Cysteine → CMP + (R)-4'-Phosphopantothenoyl-L-cysteine + PPi + 2 H+  (cytosol)
   Genes: sor:SOR_0929

11. N-[(R)-4'-Phosphopantothenoyl]-L-cysteine carboxy-lyase, EC 4.1.1.36
   (R)-4'-Phosphopantothenoyl-L-cysteine + H+ → Phosphopantetheine + CO2  (cytosol)
   Genes: sor:SOR_0928

12. ATP:pantothenate 4'-phosphotransferase, EC 2.7.1.33
   N-Pantothenoylcysteine + ATP ⇌ ADP + H+ + (R)-4'-Phosphopantothenoyl-L-cysteine  (cytosol)
   Genes: sor:SOR_0808